A KEGG organism pathway
Organism: Pseudoalteromonas rubra (Prokaryotes > Bacteria > other Gammaproteobacteria > Pseudoalteromonas) (part 1 of 3)
Genes are placed on KEGG's reference pathway by orthology. The organism may not use every step.

[Reaction sequence 1]
1) L-Proline <=> L-Prolyl-[pcp]. L-Proline + Peptidyl-carrier protein + ATP <=> L-Prolyl-[pcp] + AMP + Diphosphate (R06746, EC 6.2.1.53). Catalysed by L-proline---[L-prolyl-carrier protein] ligase: AT705_06620; peptidyl carrier protein: AT705_06610.
2) L-Prolyl-[pcp] <=> Pyrrole-2-carbonyl-[pcp]. L-Prolyl-[pcp] + 2 Electron-transferring flavoprotein <=> Pyrrole-2-carbonyl-[pcp] + 2 Reduced electron-transferring flavoprotein (R06747, EC 1.3.8.14). Catalysed by L-prolyl-PCP dehydrogenase: AT705_06580.
3) Pyrrole-2-carbonyl-[pcp] <=> Pyrrolyl-2-carboxyl-S-[acyl-carrier protein]. Pyrrole-2-carbonyl-[pcp] + Acyl-carrier protein <=> Pyrrolyl-2-carboxyl-S-[acyl-carrier protein] + Peptidyl-carrier protein (R11665, EC 2.3.1.-). Catalysed by beta-ketoacyl ACP synthase: AT705_06625.
4) Pyrrolyl-2-carboxyl-S-[acyl-carrier protein] <=> 4-Hydroxy-2,2'-bipyrrole-5-methanol. Pyrrolyl-2-carboxyl-S-[acyl-carrier protein] + Malonyl-CoA + L-Serine <=> 4-Hydroxy-2,2'-bipyrrole-5-methanol + CoA + Acyl-carrier protein + 2 CO2 + H2O (R11667). Catalysed by 4-hydroxy-2,2'-bipyrrole-5-methanol synthase: AT705_06615.
5) 4-Hydroxy-2,2'-bipyrrole-5-methanol <=> 4-Hydroxy-2,2'-bipyrrole-5-carbaldehyde. 4-Hydroxy-2,2'-bipyrrole-5-methanol + NADP+ <=> 4-Hydroxy-2,2'-bipyrrole-5-carbaldehyde + NADPH + H+ (R11668). Catalysed by 4-hydroxy-2,2'-bipyrrole-5-methanol dehydrogenase: AT705_06640. Alternatively: 4-Hydroxy-2,2'-bipyrrole-5-methanol + NAD+ <=> 4-Hydroxy-2,2'-bipyrrole-5-carbaldehyde + NADH + H+ (R11669). Catalysed by 4-hydroxy-2,2'-bipyrrole-5-methanol dehydrogenase: AT705_06640.
6) 4-Hydroxy-2,2'-bipyrrole-5-carbaldehyde <=> 4-Methoxy-2,2'-bipyrrole-5-carbaldehyde. 4-Hydroxy-2,2'-bipyrrole-5-carbaldehyde + S-Adenosyl-L-methionine <=> 4-Methoxy-2,2'-bipyrrole-5-carbaldehyde + S-Adenosyl-L-homocysteine (R11670, EC 2.1.1.-). Catalysed by 4-hydroxy-2,2'-bipyrrole-5-carbaldehyde O-methyltransferase: AT705_06605.
7) New starting compound: trans-2-Octenal <=> (S)-3-Acetyloctanal. Pyruvate + trans-2-Octenal <=> (S)-3-Acetyloctanal + CO2 (R11141, EC 2.2.1.12). Catalysed by 3-acetyloctanal synthase: AT705_06595.
8) (S)-3-Acetyloctanal <=> 2-Methyl-3-n-amyl-dihydropyrrole. (S)-3-Acetyloctanal + Amino acid <=> 2-Methyl-3-n-amyl-dihydropyrrole + 2-Oxo acid (R11672, EC 2.6.1.-). Catalysed by 3-acetyloctanal aminotransferase: AT705_06600.
9) 2-Methyl-3-n-amyl-dihydropyrrole <=> 2-Methyl-3-n-amyl-pyrrole. 2-Methyl-3-n-amyl-dihydropyrrole + FAD <=> 2-Methyl-3-n-amyl-pyrrole + FADH2 (R11661). Catalysed by 2-methyl-3-n-amyl-dihydropyrrolel dehydrogenase: AT705_06585.
10) 4-Methoxy-2,2'-bipyrrole-5-carbaldehyde + 2-Methyl-3-n-amyl-pyrrole <=> Prodigiosin. 4-Methoxy-2,2'-bipyrrole-5-carbaldehyde + 2-Methyl-3-n-amyl-pyrrole + ATP <=> Prodigiosin + ADP + Orthophosphate (R11662). Catalysed by prodigiosin/undecylprodigiosin synthetase: AT705_06590.

[Reaction sequence 2]
1) Pyruvate <=> (S)-2-Acetolactate. (S)-2-Acetolactate + CO2 <=> 2 Pyruvate (R00226, EC 2.2.1.6). Catalysed by acetolactate synthase I/II/III large subunit: AT705_10565, AT705_21830; acetolactate synthase I/III small subunit: ilvH (AT705_21825); acetolactate synthase II small subunit: AT705_10560.
2) (S)-2-Acetolactate <=> 3-Hydroxy-3-methyl-2-oxobutanoic acid (R05071, EC 1.1.1.86). Catalysed by ketol-acid reductoisomerase: AT705_05890.
3) 3-Hydroxy-3-methyl-2-oxobutanoic acid <=> (R)-2,3-Dihydroxy-3-methylbutanoate. (R)-2,3-Dihydroxy-3-methylbutanoate + NADP+ <=> 3-Hydroxy-3-methyl-2-oxobutanoic acid + NADPH + H+ (R04440, EC 1.1.1.86). Catalysed by ketol-acid reductoisomerase: AT705_05890.
* Alternative to steps 2-3: (S)-2-Acetolactate => (R)-2,3-Dihydroxy-3-methylbutanoate. (R)-2,3-Dihydroxy-3-methylbutanoate + NADP+ <=> (S)-2-Acetolactate + NADPH + H+ (R04439, EC 1.1.1.86). Catalysed by ketol-acid reductoisomerase: AT705_05890.
4) (R)-2,3-Dihydroxy-3-methylbutanoate <=> 3-Methyl-2-oxobutanoic acid. (R)-2,3-Dihydroxy-3-methylbutanoate <=> 3-Methyl-2-oxobutanoic acid + H2O (R04441, EC 4.2.1.9). Catalysed by dihydroxy-acid dehydratase: AT705_10550.
5) 3-Methyl-2-oxobutanoic acid <=> L-Valine. L-Valine + 2-Oxoglutarate <=> 3-Methyl-2-oxobutanoic acid + L-Glutamate (R01214, EC 2.6.1.42). Catalysed by branched-chain amino acid aminotransferase: AT705_10555.
6) New starting compound: 2-Oxobutanoate <=> (S)-2-Aceto-2-hydroxybutanoate. Pyruvate + 2-Oxobutanoate <=> (S)-2-Aceto-2-hydroxybutanoate + CO2 (R08648, EC 2.2.1.6). Catalysed by acetolactate synthase I/II/III large subunit: AT705_10565, AT705_21830; acetolactate synthase I/III small subunit: ilvH; acetolactate synthase II small subunit: AT705_10560.
7) (S)-2-Aceto-2-hydroxybutanoate <=> (R)-3-Hydroxy-3-methyl-2-oxopentanoate (R05069, EC 1.1.1.86). Catalysed by ketol-acid reductoisomerase: AT705_05890.
8) (R)-3-Hydroxy-3-methyl-2-oxopentanoate <=> (R)-2,3-Dihydroxy-3-methylpentanoate. (R)-2,3-Dihydroxy-3-methylpentanoate + NADP+ <=> (R)-3-Hydroxy-3-methyl-2-oxopentanoate + NADPH + H+ (R05068, EC 1.1.1.86). Catalysed by ketol-acid reductoisomerase: AT705_05890.
9) (R)-2,3-Dihydroxy-3-methylpentanoate <=> (S)-3-Methyl-2-oxopentanoic acid. (R)-2,3-Dihydroxy-3-methylpentanoate <=> (S)-3-Methyl-2-oxopentanoic acid + H2O (R05070, EC 4.2.1.9). Catalysed by dihydroxy-acid dehydratase: AT705_10550.
10) (S)-3-Methyl-2-oxopentanoic acid <=> L-Isoleucine. L-Isoleucine + 2-Oxoglutarate <=> (S)-3-Methyl-2-oxopentanoic acid + L-Glutamate (R02199, EC 2.6.1.42). Catalysed by branched-chain amino acid aminotransferase: AT705_10555.

[Reaction sequence 3]
1) 5-Phospho-alpha-D-ribose 1-diphosphate <=> 1-(5-Phospho-D-ribosyl)-ATP. 1-(5-Phospho-D-ribosyl)-ATP + Diphosphate <=> ATP + 5-Phospho-alpha-D-ribose 1-diphosphate (R01071, EC 2.4.2.17). Catalysed by ATP phosphoribosyltransferase: hisG (AT705_21920).
2) 1-(5-Phospho-D-ribosyl)-ATP <=> Phosphoribosyl-AMP. 1-(5-Phospho-D-ribosyl)-ATP + H2O <=> Phosphoribosyl-AMP + Diphosphate (R04035, EC 3.6.1.31). Catalysed by phosphoribosyl-AMP cyclohydrolase / phosphoribosyl-ATP pyrophosphohydrolase: AT705_21885.
3) Phosphoribosyl-AMP <=> 5-(5-Phospho-D-ribosylaminoformimino)-1-(5-phosphoribosyl)-imidazole-4-carboxamide. Phosphoribosyl-AMP + H2O <=> 5-(5-Phospho-D-ribosylaminoformimino)-1-(5-phosphoribosyl)-imidazole-4-carboxamide (R04037, EC 3.5.4.19). Catalysed by phosphoribosyl-AMP cyclohydrolase / phosphoribosyl-ATP pyrophosphohydrolase: AT705_21885.
4) 5-(5-Phospho-D-ribosylaminoformimino)-1-(5-phosphoribosyl)-imidazole-4-carboxamide <=> N-(5'-Phospho-D-1'-ribulosylformimino)-5-amino-1-(5''-phospho-D-ribosyl)-4-imidazolecarboxamide (R04640, EC 5.3.1.16). Catalysed by phosphoribosylformimino-5-aminoimidazole carboxamide ribotide isomerase: AT705_21895.
5) N-(5'-Phospho-D-1'-ribulosylformimino)-5-amino-1-(5''-phospho-D-ribosyl)-4-imidazolecarboxamide <=> D-erythro-1-(Imidazol-4-yl)glycerol 3-phosphate. N-(5'-Phospho-D-1'-ribulosylformimino)-5-amino-1-(5''-phospho-D-ribosyl)-4-imidazolecarboxamide + L-Glutamine <=> D-erythro-1-(Imidazol-4-yl)glycerol 3-phosphate + 1-(5'-Phosphoribosyl)-5-amino-4-imidazolecarboxamide + L-Glutamate (R04558, EC 4.3.2.10). Catalysed by imidazole glycerol-phosphate synthase subunit HisF: AT705_21890; imidazole glycerol-phosphate synthase subunit HisH: AT705_21900.
6) D-erythro-1-(Imidazol-4-yl)glycerol 3-phosphate <=> 3-(Imidazol-4-yl)-2-oxopropyl phosphate. D-erythro-1-(Imidazol-4-yl)glycerol 3-phosphate <=> 3-(Imidazol-4-yl)-2-oxopropyl phosphate + H2O (R03457, EC 4.2.1.19). Catalysed by imidazoleglycerol-phosphate dehydratase / histidinol-phosphatase: AT705_21905.
7) 3-(Imidazol-4-yl)-2-oxopropyl phosphate <=> L-Histidinol phosphate. L-Histidinol phosphate + 2-Oxoglutarate <=> 3-(Imidazol-4-yl)-2-oxopropyl phosphate + L-Glutamate (R03243, EC 2.6.1.9). Catalysed by histidinol-phosphate aminotransferase: AT705_21910.
8) L-Histidinol phosphate <=> L-Histidinol. L-Histidinol phosphate + H2O <=> L-Histidinol + Orthophosphate (R03013, EC 3.1.3.15). Catalysed by imidazoleglycerol-phosphate dehydratase / histidinol-phosphatase: AT705_21905; histidinol-phosphatase: AT705_10775.
9) L-Histidinol <=> L-Histidinal. L-Histidinol + NAD+ <=> L-Histidinal + NADH + H+ (R03012, EC 1.1.1.23). Catalysed by histidinol dehydrogenase: hisD (AT705_21915).
10) L-Histidinal <=> L-Histidine. L-Histidinal + H2O + NAD+ <=> L-Histidine + NADH + H+ (R01163, EC 1.1.1.23). Catalysed by histidinol dehydrogenase: hisD.

[Reaction sequence 4]
1) L-Glutamate <=> L-Glutamyl-tRNA(Glu). tRNA(Glu) + L-Glutamate + ATP <=> L-Glutamyl-tRNA(Glu) + Diphosphate + AMP (R05578, EC 6.1.1.17). Catalysed by glutamyl-tRNA synthetase: AT705_15000.
2) L-Glutamyl-tRNA(Glu) <=> (S)-4-Amino-5-oxopentanoate. L-Glutamyl-tRNA(Glu) + NADPH + H+ <=> (S)-4-Amino-5-oxopentanoate + tRNA(Glu) + NADP+ (R04109, EC 1.2.1.70). Catalysed by glutamyl-tRNA reductase: hemA (AT705_16325).
3) (S)-4-Amino-5-oxopentanoate <=> 5-Aminolevulinate. 5-Aminolevulinate <=> (S)-4-Amino-5-oxopentanoate (R02272, EC 5.4.3.8). Catalysed by glutamate-1-semialdehyde 2,1-aminomutase: AT705_10760, AT705_15860.
4) 5-Aminolevulinate <=> Porphobilinogen. 2 5-Aminolevulinate <=> Porphobilinogen + 2 H2O (R00036, EC 4.2.1.24). Catalysed by porphobilinogen synthase: AT705_11475.
5) Porphobilinogen <=> Hydroxymethylbilane. 4 Porphobilinogen + H2O <=> Hydroxymethylbilane + 4 Ammonia (R00084, EC 2.5.1.61). Catalysed by hydroxymethylbilane synthase: AT705_12615.
6) Hydroxymethylbilane <=> Uroporphyrinogen III. Hydroxymethylbilane <=> Uroporphyrinogen III + H2O (R03165, EC 4.2.1.75). Catalysed by uroporphyrinogen III methyltransferase / synthase: AT705_12620.
7) Uroporphyrinogen III <=> Coproporphyrinogen III. Uroporphyrinogen III <=> Coproporphyrinogen III + 4 CO2 (R03197, EC 4.1.1.37). Catalysed by uroporphyrinogen decarboxylase: hemE (AT705_11170).
8) Coproporphyrinogen III <=> Protoporphyrinogen IX. Coproporphyrinogen III + Oxygen <=> Protoporphyrinogen IX + 2 CO2 + 2 H2O (R03220, EC 1.3.3.3). Catalysed by coproporphyrinogen III oxidase: AT705_12290. Alternatively: Coproporphyrinogen III + 2 S-Adenosyl-L-methionine <=> Protoporphyrinogen IX + 2 CO2 + 2 L-Methionine + 2 5'-Deoxyadenosine (R06895, EC 1.3.98.3). Catalysed by oxygen-independent coproporphyrinogen III oxidase: AT705_12930.
9) Protoporphyrinogen IX => Protoporphyrin. Protoporphyrinogen IX + 3 Acceptor <=> Protoporphyrin + 3 Reduced acceptor (R12605, EC 1.3.99.-). Catalysed by protoporphyrinogen IX oxidase: AT705_15870.
10) Protoporphyrin <=> Heme. Protoporphyrin + Fe2+ <=> Heme + 2 H+ (R00310, EC 4.98.1.1). Catalysed by protoporphyrin/coproporphyrin ferrochelatase: hemH (AT705_22050).

[Reaction sequence 5]
1) GTP <=> 2,5-Diamino-6-(5-phospho-D-ribosylamino)pyrimidin-4(3H)-one. GTP + 4 H2O <=> Formate + 2,5-Diamino-6-(5-phospho-D-ribosylamino)pyrimidin-4(3H)-one + 2 Orthophosphate (R00425, EC 3.5.4.25). Catalysed by GTP cyclohydrolase II: AT705_07655; 3,4-dihydroxy 2-butanone 4-phosphate synthase / GTP cyclohydrolase II: AT705_07385.
2) 2,5-Diamino-6-(5-phospho-D-ribosylamino)pyrimidin-4(3H)-one <=> 5-Amino-6-(5'-phosphoribosylamino)uracil. 2,5-Diamino-6-(5-phospho-D-ribosylamino)pyrimidin-4(3H)-one + H2O <=> 5-Amino-6-(5'-phosphoribosylamino)uracil + Ammonia (R03459, EC 3.5.4.26). Catalysed by diaminohydroxyphosphoribosylaminopyrimidine deaminase / 5-amino-6-(5-phosphoribosylamino)uracil reductase: ribD (AT705_07395).
3) 5-Amino-6-(5'-phosphoribosylamino)uracil <=> 5-Amino-6-(5'-phospho-D-ribitylamino)uracil. 5-Amino-6-(5'-phospho-D-ribitylamino)uracil + NADP+ <=> 5-Amino-6-(5'-phosphoribosylamino)uracil + NADPH + H+ (R03458, EC 1.1.1.193). Catalysed by diaminohydroxyphosphoribosylaminopyrimidine deaminase / 5-amino-6-(5-phosphoribosylamino)uracil reductase: ribD.
4) 5-Amino-6-(5'-phospho-D-ribitylamino)uracil <=> 5-Amino-6-(1-D-ribitylamino)uracil. 5-Amino-6-(5'-phospho-D-ribitylamino)uracil + H2O <=> 5-Amino-6-(1-D-ribitylamino)uracil + Orthophosphate (R07280, EC 3.1.3.104). Catalysed by FMN hydrolase / 5-amino-6-(5-phospho-D-ribitylamino)uracil phosphatase: AT705_12570.
5) New starting compound: D-Ribulose 5-phosphate <=> L-3,4-Dihydroxybutan-2-one 4-phosphate. D-Ribulose 5-phosphate <=> L-3,4-Dihydroxybutan-2-one 4-phosphate + Formate (R07281, EC 4.1.99.12). Catalysed by 3,4-dihydroxy 2-butanone 4-phosphate synthase / GTP cyclohydrolase II: AT705_07385.
6) 5-Amino-6-(1-D-ribitylamino)uracil + L-3,4-Dihydroxybutan-2-one 4-phosphate <=> 6,7-Dimethyl-8-(D-ribityl)lumazine. 5-Amino-6-(1-D-ribitylamino)uracil + L-3,4-Dihydroxybutan-2-one 4-phosphate <=> 6,7-Dimethyl-8-(D-ribityl)lumazine + 2 H2O + Orthophosphate (R04457, EC 2.5.1.78). Catalysed by 6,7-dimethyl-8-ribityllumazine synthase: ribH (AT705_07380).
7) 6,7-Dimethyl-8-(D-ribityl)lumazine <=> Riboflavin. 2 6,7-Dimethyl-8-(D-ribityl)lumazine <=> Riboflavin + 5-Amino-6-(1-D-ribitylamino)uracil (R00066, EC 2.5.1.9). Catalysed by riboflavin synthase: AT705_03460, AT705_07390.
8) Riboflavin <=> FMN. ATP + Riboflavin <=> ADP + FMN (R00549, EC 2.7.1.26). Catalysed by riboflavin kinase / FMN adenylyltransferase: AT705_06380.
9) FMN <=> FAD. ATP + FMN <=> Diphosphate + FAD (R00161, EC 2.7.7.2). Catalysed by riboflavin kinase / FMN adenylyltransferase: AT705_06380.

[Reaction sequence 6]
1) Chorismate <=> 4-Hydroxybenzoate. 4-Hydroxybenzoate + Pyruvate <=> Chorismate (R01302, EC 4.1.3.40). Catalysed by chorismate lyase: AT705_15705.
2) 4-Hydroxybenzoate + all-trans-Polyprenyl diphosphate <=> 4-Hydroxy-3-polyprenylbenzoate. all-trans-Polyprenyl diphosphate + 4-Hydroxybenzoate <=> 4-Hydroxy-3-polyprenylbenzoate + Diphosphate (R05000, EC 2.5.1.39). Catalysed by 4-hydroxybenzoate polyprenyltransferase: ubiA (AT705_15710).
3) 4-Hydroxy-3-polyprenylbenzoate <=> 2-Polyprenylphenol. 2-Polyprenylphenol + CO2 <=> 4-Hydroxy-3-polyprenylbenzoate (R04985, EC 4.1.1.98). Catalysed by 4-hydroxy-3-polyprenylbenzoate decarboxylase: AT705_12645; flavin prenyltransferase: AT705_09470.
4) 2-Polyprenylphenol <=> 2-Polyprenyl-6-hydroxyphenol. 2-Polyprenylphenol + NADPH + H+ + Oxygen <=> 2-Polyprenyl-6-hydroxyphenol + NADP+ + H2O (R08768, EC 1.14.13.240). Catalysed by 2-polyprenylphenol 6-hydroxylase: AT705_17435.
5) 2-Polyprenyl-6-hydroxyphenol <=> 2-Polyprenyl-6-methoxyphenol. 2-Polyprenyl-6-hydroxyphenol + S-Adenosyl-L-methionine <=> 2-Polyprenyl-6-methoxyphenol + S-Adenosyl-L-homocysteine (R08769, EC 2.1.1.222). Catalysed by 2-polyprenyl-6-hydroxyphenyl methylase / 3-demethylubiquinone-9 3-methyltransferase: AT705_03350.
6) 2-Polyprenyl-6-methoxyphenol <=> 2-Methoxy-6-all-trans-polyprenyl-1,4-benzoquinol. 2-Polyprenyl-6-methoxyphenol + Oxygen <=> 2-Methoxy-6-all-trans-polyprenyl-1,4-benzoquinol + H2O (R12658, EC 1.14.13.-). Catalysed by 2-octaprenyl-6-methoxyphenol hydroxylase: AT705_17430.
7) 2-Methoxy-6-all-trans-polyprenyl-1,4-benzoquinol <=> 5-Methoxy-2-methyl-3-(all-trans-polyprenyl)benzene-1,4-diol. S-Adenosyl-L-methionine + 2-Methoxy-6-all-trans-polyprenyl-1,4-benzoquinol <=> S-Adenosyl-L-homocysteine + 5-Methoxy-2-methyl-3-(all-trans-polyprenyl)benzene-1,4-diol (R09737, EC 2.1.1.201). Catalysed by demethylmenaquinone methyltransferase / 2-methoxy-6-polyprenyl-1,4-benzoquinol methylase: ubiE (AT705_11430).
8) 5-Methoxy-2-methyl-3-(all-trans-polyprenyl)benzene-1,4-diol <=> 3-Demethylubiquinol. 5-Methoxy-2-methyl-3-(all-trans-polyprenyl)benzene-1,4-diol + Reduced acceptor + Oxygen <=> 3-Demethylubiquinol + Acceptor + H2O (R12067, EC 1.14.99.60). Catalysed by 3-demethoxyubiquinol 3-hydroxylase: AT705_16230.
9) 3-Demethylubiquinol <=> Ubiquinol. S-Adenosyl-L-methionine + 3-Demethylubiquinol <=> S-Adenosyl-L-homocysteine + Ubiquinol (R12657, EC 2.1.1.64). Catalysed by 2-polyprenyl-6-hydroxyphenyl methylase / 3-demethylubiquinone-9 3-methyltransferase: AT705_03350.

[Reaction sequence 7]
1) L-Glutamyl-tRNA(Glu) <=> (S)-4-Amino-5-oxopentanoate. Reaction R04109 (hemA), as in step 2 of reaction sequence 4.
2) (S)-4-Amino-5-oxopentanoate <=> 5-Aminolevulinate. Reaction R02272 (AT705_10760, AT705_15860), as in step 3 of reaction sequence 4.
3) 5-Aminolevulinate <=> Porphobilinogen. Reaction R00036 (AT705_11475), as in step 4 of reaction sequence 4.
4) Porphobilinogen <=> Hydroxymethylbilane. Reaction R00084 (AT705_12615), as in step 5 of reaction sequence 4.
5) Hydroxymethylbilane <=> Uroporphyrinogen III. Reaction R03165 (AT705_12620), as in step 6 of reaction sequence 4.
6) Uroporphyrinogen III <=> Precorrin 2. 2 S-Adenosyl-L-methionine + Uroporphyrinogen III <=> 2 S-Adenosyl-L-homocysteine + Precorrin 2 (R03194, EC 2.1.1.107). Catalysed by uroporphyrin-III C-methyltransferase / precorrin-2 dehydrogenase / sirohydrochlorin ferrochelatase: cysG (AT705_13420); uroporphyrinogen III methyltransferase / synthase: AT705_12620.
7) Precorrin 2 <=> Sirohydrochlorin. Precorrin 2 + NAD+ <=> Sirohydrochlorin + NADH + H+ (R03947, EC 1.3.1.76). Catalysed by uroporphyrin-III C-methyltransferase / precorrin-2 dehydrogenase / sirohydrochlorin ferrochelatase: cysG.
8) Sirohydrochlorin <=> Siroheme. Siroheme + 2 H+ <=> Fe2+ + Sirohydrochlorin (R02864, EC 4.99.1.4). Catalysed by uroporphyrin-III C-methyltransferase / precorrin-2 dehydrogenase / sirohydrochlorin ferrochelatase: cysG.

[Reaction sequence 8]
1) Phosphoenolpyruvate + D-Erythrose 4-phosphate <=> 2-Dehydro-3-deoxy-D-arabino-heptonate 7-phosphate. Phosphoenolpyruvate + D-Erythrose 4-phosphate + H2O <=> 2-Dehydro-3-deoxy-D-arabino-heptonate 7-phosphate + Orthophosphate (R01826, EC 2.5.1.54). Catalysed by 3-deoxy-7-phosphoheptulonate synthase: AT705_22275.
2) 2-Dehydro-3-deoxy-D-arabino-heptonate 7-phosphate <=> 3-Dehydroquinate. 2-Dehydro-3-deoxy-D-arabino-heptonate 7-phosphate <=> 3-Dehydroquinate + Orthophosphate (R03083, EC 4.2.3.4). Catalysed by 3-dehydroquinate synthase: AT705_13070.
3) 3-Dehydroquinate <=> 3-Dehydroshikimate. 3-Dehydroquinate <=> 3-Dehydroshikimate + H2O (R03084, EC 4.2.1.10). Catalysed by 3-dehydroquinate dehydratase II: AT705_10440.
4) 3-Dehydroshikimate <=> Shikimate. Shikimate + NADP+ <=> 3-Dehydroshikimate + NADPH + H+ (R02413, EC 1.1.1.25). Catalysed by shikimate dehydrogenase: AT705_12305.
5) Shikimate <=> Shikimate 3-phosphate. ATP + Shikimate <=> ADP + Shikimate 3-phosphate (R02412, EC 2.7.1.71). Catalysed by shikimate kinase: aroK (AT705_13065).
6) Shikimate 3-phosphate <=> 5-O-(1-Carboxyvinyl)-3-phosphoshikimate. Phosphoenolpyruvate + Shikimate 3-phosphate <=> Orthophosphate + 5-O-(1-Carboxyvinyl)-3-phosphoshikimate (R03460, EC 2.5.1.19). Catalysed by 3-phosphoshikimate 1-carboxyvinyltransferase: AT705_03335.
7) 5-O-(1-Carboxyvinyl)-3-phosphoshikimate <=> Chorismate. 5-O-(1-Carboxyvinyl)-3-phosphoshikimate <=> Chorismate + Orthophosphate (R01714, EC 4.2.3.5). Catalysed by chorismate synthase: AT705_06075.

[Reaction sequence 9]
1) Chorismate <=> Anthranilate. Chorismate + Ammonia <=> Anthranilate + Pyruvate + H2O (R00985, EC 4.1.3.27). Catalysed by anthranilate synthase component I: AT705_00980; anthranilate synthase component II: AT705_00975. Alternatively: Chorismate + L-Glutamine <=> Anthranilate + Pyruvate + L-Glutamate (R00986, EC 4.1.3.27). Catalysed by anthranilate synthase component I: AT705_00980; anthranilate synthase component II: AT705_00975.
2) Anthranilate <=> N-(5-Phospho-D-ribosyl)anthranilate. N-(5-Phospho-D-ribosyl)anthranilate + Diphosphate <=> Anthranilate + 5-Phospho-alpha-D-ribose 1-diphosphate (R01073, EC 2.4.2.18). Catalysed by anthranilate phosphoribosyltransferase: AT705_00970.
3) N-(5-Phospho-D-ribosyl)anthranilate <=> 1-(2-Carboxyphenylamino)-1-deoxy-D-ribulose 5-phosphate (R03509, EC 5.3.1.24). Catalysed by phosphoribosylanthranilate isomerase: AT705_17300; indole-3-glycerol phosphate synthase / phosphoribosylanthranilate isomerase: AT705_00965.
4) 1-(2-Carboxyphenylamino)-1-deoxy-D-ribulose 5-phosphate <=> Indoleglycerol phosphate. 1-(2-Carboxyphenylamino)-1-deoxy-D-ribulose 5-phosphate <=> Indoleglycerol phosphate + CO2 + H2O (R03508, EC 4.1.1.48). Catalysed by indole-3-glycerol phosphate synthase / phosphoribosylanthranilate isomerase: AT705_00965.
5) Indoleglycerol phosphate <=> L-Tryptophan. L-Serine + Indoleglycerol phosphate <=> L-Tryptophan + D-Glyceraldehyde 3-phosphate + H2O (R02722, EC 4.2.1.20). Catalysed by tryptophan synthase alpha chain: AT705_00955; tryptophan synthase beta chain: AT705_00960.

[Reaction sequence 10]
1) Acetyl-CoA + Oxaloacetate <=> Citrate. Citrate + CoA <=> Acetyl-CoA + H2O + Oxaloacetate (R00351, EC 2.3.3.1, 2.3.3.5). Catalysed by citrate synthase: gltA (AT705_04195); 2-methylcitrate synthase: AT705_24190.
2) Citrate <=> cis-Aconitate. Citrate <=> cis-Aconitate + H2O (R01325, EC 4.2.1.3). Catalysed by aconitate hydratase 2 / 2-methylisocitrate dehydratase: AT705_03685.
3) cis-Aconitate <=> Isocitrate. Isocitrate <=> cis-Aconitate + H2O (R01900, EC 4.2.1.3). Catalysed by aconitate hydratase 2 / 2-methylisocitrate dehydratase: AT705_03685.
4) Isocitrate <=> Glyoxylate. Isocitrate <=> Succinate + Glyoxylate (R00479, EC 4.1.3.1). Catalysed by isocitrate/methylisocitrate lyase: AT705_22340.
5) Acetyl-CoA + Glyoxylate <=> (S)-Malate. (S)-Malate + CoA <=> Acetyl-CoA + H2O + Glyoxylate (R00472, EC 2.3.3.9). Catalysed by malate synthase: AT705_22345.
6) (S)-Malate <=> Oxaloacetate. (S)-Malate + NAD+ <=> Oxaloacetate + NADH + H+ (R00342, EC 1.1.1.37). Catalysed by malate dehydrogenase: AT705_15805.

[Reaction sequence 11]
1) L-Aspartate <=> 4-Phospho-L-aspartate. ATP + L-Aspartate <=> ADP + 4-Phospho-L-aspartate (R00480, EC 2.7.2.4). Catalysed by aspartate kinase: AT705_04445, AT705_07635; bifunctional aspartokinase / homoserine dehydrogenase 1: thrA (AT705_07420); bifunctional aspartokinase / homoserine dehydrogenase 2: AT705_13030.
2) 4-Phospho-L-aspartate <=> L-Aspartate 4-semialdehyde. L-Aspartate 4-semialdehyde + Orthophosphate + NADP+ <=> 4-Phospho-L-aspartate + NADPH + H+ (R02291, EC 1.2.1.11). Catalysed by aspartate-semialdehyde dehydrogenase: AT705_07135, AT705_22210.
3) L-Aspartate 4-semialdehyde <=> L-Homoserine. L-Homoserine + NAD+ <=> L-Aspartate 4-semialdehyde + NADH + H+ (R01773, EC 1.1.1.3). Catalysed by bifunctional aspartokinase / homoserine dehydrogenase 1: thrA; bifunctional aspartokinase / homoserine dehydrogenase 2: AT705_13030. Alternatively: L-Homoserine + NADP+ <=> L-Aspartate 4-semialdehyde + NADPH + H+ (R01775, EC 1.1.1.3). Catalysed by bifunctional aspartokinase / homoserine dehydrogenase 1: thrA; bifunctional aspartokinase / homoserine dehydrogenase 2: AT705_13030.
4) L-Homoserine <=> O-Phospho-L-homoserine. ATP + L-Homoserine <=> ADP + O-Phospho-L-homoserine (R01771, EC 2.7.1.39). Catalysed by homoserine kinase: AT705_07415.
5) O-Phospho-L-homoserine <=> L-Threonine. O-Phospho-L-homoserine + H2O <=> L-Threonine + Orthophosphate (R01466, EC 4.2.3.1). Catalysed by threonine synthase: AT705_07410.

[Reaction sequence 12]
1) 3-Methyl-2-oxobutanoic acid + Acetyl-CoA <=> alpha-Isopropylmalate. alpha-Isopropylmalate + CoA <=> Acetyl-CoA + 3-Methyl-2-oxobutanoic acid + H2O (R01213, EC 2.3.3.13). Catalysed by 2-isopropylmalate synthase: AT705_10960.
2) alpha-Isopropylmalate <=> (2R,3S)-3-Isopropylmalate. alpha-Isopropylmalate <=> 2-Isopropylmaleate + H2O (R03968, EC 4.2.1.33). Catalysed by 3-isopropylmalate/(R)-2-methylmalate dehydratase large subunit: AT705_10950; 3-isopropylmalate/(R)-2-methylmalate dehydratase small subunit: AT705_10945. Then: (2R,3S)-3-Isopropylmalate <=> 2-Isopropylmaleate + H2O (R04001, EC 4.2.1.33). Catalysed by 3-isopropylmalate/(R)-2-methylmalate dehydratase large subunit: AT705_10950; 3-isopropylmalate/(R)-2-methylmalate dehydratase small subunit: AT705_10945.
3) (2R,3S)-3-Isopropylmalate => 4-Methyl-2-oxopentanoate. (2R,3S)-3-Isopropylmalate + NAD+ <=> (2S)-2-Isopropyl-3-oxosuccinate + NADH + H+ (R04426, EC 1.1.1.85). Catalysed by 3-isopropylmalate dehydrogenase: AT705_10955. Then: 4-Methyl-2-oxopentanoate + CO2 <=> (2S)-2-Isopropyl-3-oxosuccinate (R01652). Non-enzymatic.

[Reaction sequence 13]
1) L-Serine <=> O-Acetyl-L-serine. L-Serine + Acetyl-CoA <=> O-Acetyl-L-serine + CoA (R00586, EC 2.3.1.30). Catalysed by serine O-acetyltransferase: cysE (AT705_09275).
2) O-Acetyl-L-serine + Hydrogen sulfide <=> L-Cysteine. O-Acetyl-L-serine + Hydrogen sulfide <=> L-Cysteine + Acetate (R00897, EC 2.5.1.47). Catalysed by cysteine synthase: AT705_00440.

[Reaction sequence 14]
1) D-Glyceraldehyde 3-phosphate + Pyruvate <=> 1-Deoxy-D-xylulose 5-phosphate. Pyruvate + D-Glyceraldehyde 3-phosphate <=> 1-Deoxy-D-xylulose 5-phosphate + CO2 (R05636, EC 2.2.1.7). Catalysed by 1-deoxy-D-xylulose-5-phosphate synthase: AT705_16105.
2) 1-Deoxy-D-xylulose 5-phosphate <=> 2-C-Methyl-D-erythritol 4-phosphate. 2-C-Methyl-D-erythritol 4-phosphate + NADP+ <=> 1-Deoxy-D-xylulose 5-phosphate + NADPH + H+ (R05688, EC 1.1.1.267). Catalysed by 1-deoxy-D-xylulose-5-phosphate reductoisomerase: AT705_19080.
3) 2-C-Methyl-D-erythritol 4-phosphate <=> 4-(Cytidine 5'-diphospho)-2-C-methyl-D-erythritol. 2-C-Methyl-D-erythritol 4-phosphate + CTP <=> 4-(Cytidine 5'-diphospho)-2-C-methyl-D-erythritol + Diphosphate (R05633, EC 2.7.7.60). Catalysed by 2-C-methyl-D-erythritol 4-phosphate cytidylyltransferase: AT705_09125.
4) 4-(Cytidine 5'-diphospho)-2-C-methyl-D-erythritol <=> 2-Phospho-4-(cytidine 5'-diphospho)-2-C-methyl-D-erythritol. 4-(Cytidine 5'-diphospho)-2-C-methyl-D-erythritol + ATP <=> 2-Phospho-4-(cytidine 5'-diphospho)-2-C-methyl-D-erythritol + ADP (R05634, EC 2.7.1.148). Catalysed by 4-diphosphocytidyl-2-C-methyl-D-erythritol kinase: AT705_16315.

The pathway described above: Biosynthesis of secondary metabolites - Pseudoalteromonas rubra
KEGG pathway prr01110
Class: Pathway map
